Cardiolipin Biosynthesis CL(14:0/15:0/16:0/i-24:0) (SMP0273780)

Organism: Mus musculus
Category: Metabolite Pathway / Metabolic

Description
Cardiolipin (CL) is an important component of the inner mitochondrial membrane where it constitutes about 20% of the total lipid composition. It is essential for the optimal function of numerous enzymes that are involved in mitochondrial energy metabolism (Wikipedia). Cardiolipin biosynthesis occurs mainly in the mitochondria, but there also exists an alternative synthesis route for CDP-diacylglycerol that takes place in the endoplasmic reticulum. This second route may supplement this pathway. All membrane-localized enzymes are coloured dark green in the image. First, dihydroxyacetone phosphate (or glycerone phosphate) from glycolysis is used by the cytosolic enzyme glycerol-3-phosphate dehydrogenase [NAD(+)] to synthesize sn-glycerol 3-phosphate. Second, the mitochondrial outer membrane enzyme glycerol-3-phosphate acyltransferase esterifies an acyl-group to the sn-1 position of sn-glycerol 3-phosphate to form 1-acyl-sn-glycerol 3-phosphate (lysophosphatidic acid or LPA). Third, the enzyme 1-acyl-sn-glycerol-3-phosphate acyltransferase converts LPA into phosphatidic acid (PA or 1,2-diacyl-sn-glycerol 3-phosphate) by esterifying an acyl-group to the sn-2 position of the glycerol backbone. PA is then transferred to the inner mitochondrial membrane to continue cardiolipin synthesis. Fourth, magnesium-dependent phosphatidate cytidylyltransferase catalyzes the conversion of PA into CDP-diacylglycerol. Fifth, CDP-diacylglycerol--glycerol-3-phosphate 3-phosphatidyltransferase synthesizes phosphatidylglycerophosphate (PGP). Sixth, phosphatidylglycerophosphatase and protein-tyrosine phosphatase dephosphorylates PGP to form phosphatidylglycerol (PG). Last, cardiolipin synthase catalyzes the synthesis of cardiolipin by transferring a phosphatidyl group from a second CDP-diacylglycerol to PG. It requires a divalent metal cation cofactor.

Proteins
Glycerol-3-phosphate dehydrogenase [NAD(+)], cytoplasmic (Gpd1, P13707); Glycerol-3-phosphate dehydrogenase [NAD(+)], cytoplasmic (Gpd1, Q5DTS5); 1-Acyl-sn-glycerol-3-phosphate acyltransferase epsilon (Agpat5, Q9D1E8); 1-acyl-sn-glycerol-3-phosphate acyltransferase epsilon (Agpat5, Q8CGN6); Phosphatidate cytidylyltransferase 2 (Cds2, Q99L43); Phosphatidate cytidylyltransferase 2 (Cds2, Q6NSU1); CDP-diacylglycerol--glycerol-3-phosphate 3-phosphatidyltransferase, mitochondrial (Pgs1, Q8BHF7); CDP-diacylglycerol--glycerol-3-phosphate 3-phosphatidyltransferase, mitochondrial (Pgs1, Q8R4R7); Phosphatidylglycerophosphatase and protein-tyrosine phosphatase 1 (Ptpmt1, Q66GT5); Phosphatidylglycerophosphatase and protein-tyrosine phosphatase 1 (Ptpmt1, Q9D622); Glycerol-3-phosphate acyltransferase; Cardiolipin synthase

Genes in the diagram
Gpam, Crls1

Metabolites
CDP-DG(14:0/15:0); Coenzyme A; Cytidine monophosphate; Cytidine triphosphate; Dihydroxyacetone phosphate; Glycerol 3-phosphate; Hydrogen Ion; LysoPA(14:0/0:0); NAD; NADH; PA(14:0/15:0); Pentadecanoyl-CoA; PG(16:0/16:0); PGP(14:0/15:0); Phosphate; Pyrophosphate; Tetradecanoyl-CoA ; Water

Reactions among these elements
1. Dihydroxyacetone phosphate + NADH => Glycerol 3-phosphate + NAD; catalyst: Glycerol-3-phosphate dehydrogenase [NAD(+)], cytoplasmic (Gpd1)
2. CDP-DG(14:0/15:0) + Glycerol 3-phosphate => PGP(14:0/15:0) + Cytidine monophosphate; catalyst: CDP-diacylglycerol--glycerol-3-phosphate 3-phosphatidyltransferase, mitochondrial
3. Tetradecanoyl-CoA  + Glycerol 3-phosphate => Coenzyme A + LysoPA(14:0/0:0); catalyst: Glycerol-3-phosphate acyltransferase (Gpam), glycerol-3-phosphate acyltransferase
4. LysoPA(14:0/0:0) + Pentadecanoyl-CoA => Coenzyme A + PA(14:0/15:0); catalyst: 1-Acyl-sn-glycerol-3-phosphate acyltransferase epsilon

References
PMID 3027100, PMID 3755721, PMID 3015943, PMID 1721057, PMID 16682971, PMID 16141072